KBase model GCF_001021935.1: Valine, leucine and isoleucine biosynthesis
Organism: Xanthomonas translucens pv. undulosa
10 reactions and 8 genes.
The model file names no subsystems; reactions are grouped by the subsystem or pathway that their identifiers have in BiGG, VMH, KEGG or MetaCyc, so a group may be only a fragment of its pathway.

1. (S)-2-Aceto-2-hydroxybutanoate:NADP+ oxidoreductase (isomerizing), EC 1.1.1.86, 5.4.99.3
   2-Aceto-2-hydroxybutanoate <-> (R)-3-Hydroxy-3-methyl-2-oxopentanoate  (cytosol)
   Genes: FD63_RS14790

2. (R)-2,3-Dihydroxy-3-methylpentanoate:NADP+ oxidoreductase (isomerizing), EC 1.1.1.86
   NADP + 2,3-Dihydroxy-3-methylvalerate <-> NADPH + H+ + (R)-3-Hydroxy-3-methyl-2-oxopentanoate  (cytosol)
   Genes: FD63_RS14790

3. L-Valine:pyruvate aminotransferase, EC 2.6.1.66
   Pyruvate + L-Valine <-> L-Alanine + 3-Methyl-2-oxobutanoate  (cytosol)
   Genes: FD63_RS02845

4. acetyl-CoA:3-methyl-2-oxobutanoate C-acetyltransferase (thioester-hydrolysing, carboxymethyl-forming), EC 2.3.3.13, 4.1.3.12
   H2O + Acetyl-CoA + 3-Methyl-2-oxobutanoate -> CoA + H+ + 2-Isopropylmalate  (cytosol)
   Genes: FD63_RS14810

5. 2-Isopropylmalate hydro-lyase, EC 4.2.1.33
   2-Isopropylmalate <-> H2O + 2-Isopropylmaleate  (cytosol)
   Genes: FD63_RS14825 or FD63_RS14820 or (FD63_RS14825 and FD63_RS14820)

6. 3-Isopropylmalate hydro-lyase, EC 4.2.1.33
   3-Isopropylmalate <-> H2O + 2-Isopropylmaleate  (cytosol)
   Genes: FD63_RS14825 or FD63_RS14820 or (FD63_RS14825 and FD63_RS14820)

7. 3-Isopropylmalate:NAD+ oxidoreductase, EC 1.1.1.85
   NAD + 3-Isopropylmalate <-> NADH + H+ + 2-isopropyl-3-oxosuccinate  (cytosol)
   Genes: FD63_RS14830

8. L-Isoleucine:NAD+ oxidoreductase(deaminating), EC 1.4.1.9
   H2O + NAD + L-Isoleucine <-> NADH + NH3 + H+ + 3MOP  (cytosol)
   Genes: FD63_RS05760

9. (R)-2,3-Dihydroxy-3-methylpentanoate hydro-lyase, EC 4.2.1.9
   2,3-Dihydroxy-3-methylvalerate -> H2O + 3MOP  (cytosol)
   Genes: FD63_RS01515

10. (R)-2,3-Dihydroxy-3-methylbutanoate:NADP+ oxidoreductase (isomerizing), EC 1.1.1.86
   NADP + 2,3-Dihydroxy-isovalerate <-> NADPH + H+ + 2-Oxo-3-hydroxyisovalerate  (cytosol)
   Genes: FD63_RS14790